AGORA2 Staphylococcus aureus M0144: Arginine and proline metabolism
Organism: Staphylococcus aureus M0144
24 reactions and 25 genes.

1. 5-deoxyadenosine nuclosidase
   5-Deoxyadenosine + H2O => 5-deoxyribose + Adenine  (cytosol)

2. acetylornithine transaminase, EC 2.6.1.11
   N(2)-acetyl-L-ornithine + 2-Oxoglutarate <=> 2-acetamido-5-oxopentanoate + L-glutamate  (cytosol)
   Genes: 1158511.3.943_7.peg

3. ornithine transacetylase, EC 2.3.1.35
   N(2)-acetyl-L-ornithine + L-glutamate <=> N-acetyl-L-glutamate(2-) + Ornithine  (cytosol)
   Genes: 1158511.3.98_17.peg

4. acetylglutamate kinase, EC 2.7.2.8
   N-acetyl-L-glutamate(2-) + ATP => N-acetyl-L-gamma-glutamyl phosphate(3-) + ADP  (cytosol)
   Genes: 1158511.3.942_19_1.peg

5. ornithine transaminase, EC 2.6.1.13
   2-Oxoglutarate + Ornithine => L-Glutamate 5-semialdehyde + L-glutamate  (cytosol)
   Genes: UG5_RS08765

6. Adenosylmethionine Decarboxylase, EC 4.1.1.50
   S-Adenosyl-L-methionine + H+ => S-Adenosylmethioninamine + CO2  (cytosol)

7. allophanate hydrolase, EC 3.5.1.54
   Allophanate + H2O + 3 H+ => 2 CO2 + 2 Ammonium  (cytosol)
   Genes: (UG5_RS11320 or UG5_RS15980) and (UG5_RS15985 or UG5_RS11315)

8. amidase, EC 3.5.1.4
   4-Guanidinobutanamide + H2O => 4-Guanidinobutanoate + Ammonium  (cytosol)
   Genes: UG5_RS04580

9. amidase, EC 3.5.1.4
   H2O + 2-Phenylacetamide => Ammonium + phenylacetate  (cytosol)
   Genes: UG5_RS04580

10. amidase, EC 3.5.1.4
   Acetamide + H2O => Acetate + Ammonium  (cytosol)
   Genes: UG5_RS04580

11. amidase, EC 3.5.1.4
   Acrylamide + H2O => acrylate + Ammonium  (cytosol)
   Genes: UG5_RS04580

12. Arginine deiminase, EC 3.5.3.6
   L-arginine + H2O => L-citrulline + Ammonium  (cytosol)
   Genes: UG5_RS07540

13. arginine decarboxylase, EC 4.1.1.19
   L-arginine + H+ => agmatinium(2+) + CO2  (cytosol)
   Genes: UG5_RS10095

14. agmatinase, EC 3.5.3.11
   agmatinium(2+) + H2O => Putrescine + Urea  (cytosol)

15. urease, EC 3.5.1.5
   H2O + 2 H+ + Urea => CO2 + 2 Ammonium  (cytosol)
   Genes: (UG5_RS05845 and UG5_RS05855 and UG5_RS05850) or (UG5_RS05875 and UG5_RS05860 and UG5_RS05870 and UG5_RS05865)

16. Carbamate kinase, EC 2.7.2.2
   ATP + CO2 + Ammonium <=> ADP + Carbamoyl phosphate + 2 H+  (cytosol)
   Genes: UG5_RS07525 or UG5_RS13495

17. L-Erythro-4-Hydroxyglutamate:2-Oxoglutarate Aminotransferase, EC 2.6.1.1
   2-Oxoglutarate + erythro-4-hydroxy-L-glutamate(1-) => 4-hydroxy-2-oxoglutarate(2-) + L-glutamate  (cytosol)
   Genes: UG5_RS04230

18. methylthioadenosine nucleosidase, EC 3.2.2.16
   5-Methylthioadenosine + H2O => 5-Methylthio-D-ribose + Adenine  (cytosol)
   Genes: UG5_RS15930 and UG5_RS15930

19. Nitric Oxide Synthase (Intermediate Forming), EC 1.14.13.39
   L-arginine + H+ + NADPH + O2 => H2O + NADP+ + N-(omega)-Hydroxyarginine  (cytosol)
   Genes: UG5_RS17640

20. N-(omega)-Hydroxyarginine,NADPH:oxygen oxidoreductase (nitric-oxide-forming), EC 1.14.13.165
   NADPH + 2 N-(omega)-Hydroxyarginine + 2 O2 => 2 L-citrulline + 2 H2O + H+ + NADP+ + 2 Nitric oxide  (cytosol)
   Genes: UG5_RS17640

21. L-ProlineNADP+ 5-oxidoreductase, EC 1.5.1.2
   NADP+ + L-proline <=> 1-Pyrroline-5-carboxylate + 2 H+ + NADPH  (cytosol)
   Genes: UG5_RS15465

22. L-ProlineNAD+ 5-Oxidoreductase, EC 1.5.1.2, 1.5.99.8
   NAD+ + L-proline => 1-Pyrroline-5-carboxylate + 2 H+ + NADH  (cytosol)
   Genes: UG5_RS15465

23. Proline Dehydrogenase, EC 1.5.-.-, 1.5.99.8
   FAD + L-proline => 1-Pyrroline-5-carboxylate + FADH2 + H+  (cytosol)
   Genes: UG5_RS16730

24. Proline dehydrogenase (trans-4-Hydroxy-L-proline), EC 1.5.99.8
   trans-4-hydroxy-L-proline + FAD <=> L-1-Pyrroline-3-hydroxy-5-carboxylate + FADH2 + H+  (cytosol)
   Genes: UG5_RS16730